Pseudomonas_aeruginosa_F34365_SEED_model (liaochen1988/Source_code_for_Pseudomonas_Metabolomics_Paper): Reactions with no subsystem (part 2 of 3)
Organism: Pseudomonas aeruginosa
432 reactions and 323 genes.

138. fumarate reductase (rxn08528_c0), EC 1.3.99.1
   Fumarate + 2-Demethylmenaquinol 8 ⇌ Succinate + 2-Demethylmenaquinone 8  (cytosol_0)
   Genes: fig|287.6616.peg.3651 or (unknown gene and fig|287.6616.peg.3652 and unknown gene and fig|287.6616.peg.3653 and unknown genes or (fig|287.6616.peg.3650 and fig|287.6616.peg.3651)

139. quinone reductase (rxn08976_c0), EC 1.6.5.2, 1.6.5.3
   NADH + H+ + 2-Demethylmenaquinone 8 → NAD + 2-Demethylmenaquinol 8  (cytosol_0)
   Genes: fig|287.6616.peg.4956 or fig|287.6616.peg.2436

140. Glycolate oxidase (rxn08657_c0)
   Glycolate + 2-Demethylmenaquinone 8 → Glyoxalate + 2-Demethylmenaquinol 8  (cytosol_0)
   Genes: fig|287.6616.peg.5879 and fig|287.6616.peg.5877 and fig|287.6616.peg.5878

141. aldehyde dehydrogenase (glyoxylate, NAD) (rxn05734_c0)
   H2O + NAD + Glyoxalate ⇌ NADH + 2 H+ + Oxalate  (cytosol_0)
   Genes: fig|287.6616.peg.3076 or fig|287.6616.peg.773 or fig|287.6616.peg.229 or fig|287.6616.peg.3219 or fig|287.6616.peg.1541 or fig|287.6616.peg.941 or fig|287.6616.peg.2446 or fig|287.6616.peg.5833 or fig|287.6616.peg.389

142. Glycolate oxidase (rxn08655_c0)
   Glycolate + Ubiquinone-8 ⇌ Glyoxalate + Ubiquinol-8  (cytosol_0)
   Genes: fig|287.6616.peg.5878 and fig|287.6616.peg.5879 and fig|287.6616.peg.5877

143. S-adenosylmethione:2-demethylmenaquinone methyltransferase (rxn10094_c0)
   2-Demethylmenaquinone 8 + S-Adenosyl-L-methionine → H+ + S-Adenosyl-homocysteine + Menaquinone 8  (cytosol_0)
   Genes: unknown gene

144. S-Adenosyl-L-methionine:calmodulin-L-lysine N6-methyltransferase (rxn06570_c0), EC 2.1.1.60
   S-Adenosyl-L-methionine + Calmodulin L-lysine ⇌ S-Adenosyl-homocysteine + H+ + Calmodulin N6-methyl-L-lysine  (cytosol_0)
   Genes: fig|287.6616.peg.1901

145. S adenosyl L methionine E prop 1 ene 1 2 3 tricarboxylate 2 O methyltransferase (rxn04016_c0), EC 2.1.1.144
   S-Adenosyl-L-methionine + trans-Aconitate ⇌ S-Adenosyl-homocysteine + (E)-3-(Methoxycarbonyl)pent-2-enedioate  (cytosol_0)
   Genes: fig|287.6616.peg.2581

146. NADH dehydrogenase (menaquinone-8 & 0 protons) (rxn08971_c0), EC 1.6.5.3
   NADH + H+ + Menaquinone 8 → NAD + Menaquinol 8  (cytosol_0)
   Genes: fig|287.6616.peg.4956 or fig|287.6616.peg.2436

147. Malate dehydrogenase (menaquinone 8 as acceptor) (rxn08901_c0), EC 1.1.99.16
   L-Malate + Menaquinone 8 → Oxaloacetate + Menaquinol 8  (cytosol_0)
   Genes: fig|287.6616.peg.1595 or fig|287.6616.peg.5067

148. L-Lactate dehydrogenase (menaquinone) (rxn08793_c0), EC 1.1.2.3
   L-Lactate + Menaquinone 8 → Pyruvate + Menaquinol 8  (cytosol_0)
   Genes: fig|287.6616.peg.2788 or fig|287.6616.peg.5248

149. 2-Acetolactate pyruvate-lyase (carboxylating) (rxn02185_c0), EC 2.2.1.6
   TPP + ALCTT ⇌ Pyruvate + 2-Hydroxyethyl-ThPP  (cytosol_0)
   Genes: fig|287.6616.peg.5169 and fig|287.6616.peg.5168

150. (S)-2-Aceto-2-hydroxybutanoate pyruvate-lyase (carboxylating) (rxn03194_c0), EC 2.2.1.6
   2-Oxobutyrate + 2-Hydroxyethyl-ThPP ⇌ TPP + 2-Aceto-2-hydroxybutanoate  (cytosol_0)
   Genes: fig|287.6616.peg.5168 and fig|287.6616.peg.5169

151. Glycolate oxidase (rxn08656_c0)
   Glycolate + Menaquinone 8 → Glyoxalate + Menaquinol 8  (cytosol_0)
   Genes: fig|287.6616.peg.5878 and fig|287.6616.peg.5877 and fig|287.6616.peg.5879

152. Lysophospholipase L2 (2-acylglycerophosphotidate, n-C16:0) (rxn08820_c0), EC 3.1.1.5
   H2O + 2-hexadecanoyl-sn-glycerol 3-phosphate ⇌ 2 H+ + Glycerol-3-phosphate + Palmitate  (cytosol_0)
   Genes: fig|287.6616.peg.326 or fig|287.6616.peg.1758

153. glycerol-3-phosphate acyltransferase (C14:0) (rxn08547_c0), EC 2.3.1.15
   Glycerol-3-phosphate + Myristoyl-ACP → ACP + 1-tetradecanoyl-sn-glycerol 3-phosphate  (cytosol_0)
   Genes: fig|287.6616.peg.1365

154. myristoyl-1-acylglycerol-3-phosphate O-acyltransferase (rxn10212_c0), EC 2.3.1.51
   H+ + Myristoyl-CoA + 1-tetradecanoyl-sn-glycerol 3-phosphate → CoA + 1,2-ditetradecanoyl-sn-glycerol 3-phosphate  (cytosol_0)
   Genes: fig|287.6616.peg.379

155. CDP-diacylglycerol synthetase (n-C14:0) (rxn08307_c0), EC 2.7.7.41
   CTP + 1,2-ditetradecanoyl-sn-glycerol 3-phosphate ⇌ PPi + H+ + CDP-1,2-ditetradecanoylglycerol  (cytosol_0)
   Genes: fig|287.6616.peg.1387 or fig|287.6616.peg.2615

156. Phosphatidylserine syntase (n-C14:0) (rxn09206_c0), EC 2.7.8.8
   L-Serine + CDP-1,2-ditetradecanoylglycerol → CMP + 2 H+ + phosphatidylserine ditetradecanoyl  (cytosol_0)
   Genes: fig|287.6616.peg.5166

157. Phosphatidylserine decarboxylase (n-C14:0) (rxn09198_c0), EC 4.1.1.65
   2 H+ + phosphatidylserine ditetradecanoyl ⇌ CO2 + phosphatidylethanolamine ditetradecanoyl  (cytosol_0)
   Genes: fig|287.6616.peg.5442

158. Phosphatidylglycerol synthase (n-C14:0) (rxn09109_c0), EC 2.7.8.5
   Glycerol-3-phosphate + CDP-1,2-ditetradecanoylglycerol ⇌ CMP + Phosphatidylglycerophosphate ditetradecanoyl  (cytosol_0)
   Genes: fig|287.6616.peg.2558

159. phosphatidylglycerol phosphate phosphatase (n-C14:0) (rxn09102_c0), EC 3.1.3.27
   H2O + Phosphatidylglycerophosphate ditetradecanoyl → Phosphate + H+ + Phosphatidylglycerol ditetradecanoyl  (cytosol_0)
   Genes: fig|287.6616.peg.912

160. diacylglycerol kinase (n-C14:0) (rxn08295_c0), EC 2.7.1.107
   ATP + 1,2-Diacyl-sn-glycerol ditetradecanoyl ⇌ ADP + 1,2-ditetradecanoyl-sn-glycerol 3-phosphate  (cytosol_0)
   Genes: fig|287.6616.peg.1436

161. Lysophospholipase L1 (2-acylglycerophosphotidate, n-C14:0) (periplasm) (rxn08797_c0), EC 3.1.1.5
   H2O + 1-tetradecanoyl-sn-glycerol 3-phosphate ⇌ H+ + Glycerol-3-phosphate + Myristic acid  (cytosol_0)
   Genes: fig|287.6616.peg.326 or fig|287.6616.peg.1758

162. glycerol-3-phosphate acyltransferase (C18:1) (rxn08552_c0), EC 2.3.1.15
   2 H+ + Glycerol-3-phosphate + Octadecenoyl-ACP → ACP + 1-octadec-11-enoyl-sn-glycerol 3-phosphate  (cytosol_0)
   Genes: fig|287.6616.peg.1365

163. 1-octadec-7-enoyl-sn-glycerol 3-phosphate O-acyltransferase (n-C18:1) (rxn08089_c0), EC 2.3.1.51
   H+ + Octadecenoyl-ACP + 1-octadec-11-enoyl-sn-glycerol 3-phosphate → ACP + 1,2-dioctadec-11-enoyl-sn-glycerol 3-phosphate  (cytosol_0)
   Genes: fig|287.6616.peg.379

164. diacylglycerol kinase (n-C18:1) (rxn08300_c0), EC 2.7.1.107
   ATP + 1,2-Diacyl-sn-glycerol dioctadec-11-enoyl ⇌ ADP + 1,2-dioctadec-11-enoyl-sn-glycerol 3-phosphate  (cytosol_0)
   Genes: fig|287.6616.peg.1436

165. CDP-diacylglycerol synthetase (n-C18:1) (rxn08312_c0), EC 2.7.7.41
   CTP + 1,2-dioctadec-11-enoyl-sn-glycerol 3-phosphate ⇌ PPi + H+ + CDP-1,2-dioctadec-11-enoylglycerol  (cytosol_0)
   Genes: fig|287.6616.peg.1387 or fig|287.6616.peg.2615

166. Phosphatidylserine syntase (n-C18:1) (rxn09211_c0), EC 2.7.8.8
   L-Serine + CDP-1,2-dioctadec-11-enoylglycerol → CMP + 2 H+ + phosphatidylserine dioctadec-11-enoyl  (cytosol_0)
   Genes: fig|287.6616.peg.5166

167. Phosphatidylserine decarboxylase (n-C18:1) (rxn09203_c0), EC 4.1.1.65
   2 H+ + phosphatidylserine dioctadec-11-enoyl ⇌ CO2 + phosphatidylethanolamine dioctadec-11-enoyl  (cytosol_0)
   Genes: fig|287.6616.peg.5442

168. Phosphatidylglycerol synthase (n-C14:1) (rxn09110_c0), EC 2.7.8.5
   Glycerol-3-phosphate + CDP-1,2-ditetradec-7-enoylglycerol ⇌ CMP + Phosphatidylglycerophosphate ditetradec-7-enoyl  (cytosol_0)
   Genes: fig|287.6616.peg.2558

169. phosphatidylglycerol phosphate phosphatase (n-C14:1) (rxn09103_c0), EC 3.1.3.27
   H2O + Phosphatidylglycerophosphate ditetradec-7-enoyl → Phosphate + H+ + Phosphatidylglycerol ditetradec-7-enoyl  (cytosol_0)
   Genes: fig|287.6616.peg.912

170. Lysophospholipase L2 (2-acylglycerophosphotidate, n-C14:0) (rxn08818_c0), EC 3.1.1.5
   H2O + 2-tetradecanoyl-sn-glycerol 3-phosphate ⇌ 2 H+ + Glycerol-3-phosphate + Myristic acid  (cytosol_0)
   Genes: fig|287.6616.peg.1758 or fig|287.6616.peg.326

171. glycerol-3-phosphate acyltransferase (C14:1) (rxn08548_c0), EC 2.3.1.15
   2 H+ + Glycerol-3-phosphate + Tetradecenoyl-ACP → ACP + 1-tetradec-7-enoyl-sn-glycerol 3-phosphate  (cytosol_0)
   Genes: fig|287.6616.peg.1365

172. Lysophospholipase L1 (2-acylglycerophosphotidate, n-C14:1) (periplasm) (rxn08798_c0), EC 3.1.1.5
   H2O + 1-tetradec-7-enoyl-sn-glycerol 3-phosphate → 2 H+ + Glycerol-3-phosphate + tetradecenoate  (cytosol_0)
   Genes: fig|287.6616.peg.1758 or fig|287.6616.peg.326

173. glycerol 3 phosphate acyl coa acyltransferase 16 0 (rxn10202_c0), EC 2.3.1.15
   H+ + Glycerol-3-phosphate + Palmitoyl-CoA → CoA + 1-hexadecanoyl-sn-glycerol 3-phosphate  (cytosol_0)
   Genes: fig|287.6616.peg.1365

174. 1-hexadecanoyl-sn-glycerol 3-phosphate O-acyltransferase (n-C16:0) (rxn08086_c0), EC 2.3.1.51
   H+ + Palmitoyl-ACP + 1-hexadecanoyl-sn-glycerol 3-phosphate → ACP + 1,2-dihexadecanoyl-sn-glycerol 3-phosphate  (cytosol_0)
   Genes: fig|287.6616.peg.379

175. diacylglycerol kinase (n-C16:0) (rxn08297_c0), EC 2.7.1.107
   ATP + 1,2-Diacyl-sn-glycerol dihexadecanoyl ⇌ ADP + 1,2-dihexadecanoyl-sn-glycerol 3-phosphate  (cytosol_0)
   Genes: fig|287.6616.peg.1436

176. CDP-diacylglycerol synthetase (n-C16:0) (rxn08309_c0), EC 2.7.7.41
   CTP + 1,2-dihexadecanoyl-sn-glycerol 3-phosphate ⇌ PPi + H+ + CDP-1,2-dihexadecanoylglycerol  (cytosol_0)
   Genes: fig|287.6616.peg.2615 or fig|287.6616.peg.1387

177. Phosphatidylserine syntase (n-C16:0) (rxn09208_c0), EC 2.7.8.8
   L-Serine + CDP-1,2-dihexadecanoylglycerol → CMP + 2 H+ + phosphatidylserine dihexadecanoyl  (cytosol_0)
   Genes: fig|287.6616.peg.5166

178. Phosphatidylserine decarboxylase (n-C16:0) (rxn09200_c0), EC 4.1.1.65
   2 H+ + phosphatidylserine dihexadecanoyl ⇌ CO2 + phosphatidylethanolamine dihexadecanoyl  (cytosol_0)
   Genes: fig|287.6616.peg.5442

179. palmitoyl-1-acylglycerol-3-phosphate O-acyltransferase (rxn10211_c0), EC 2.3.1.51
   Palmitoyl-CoA + 1-hexadecanoyl-sn-glycerol 3-phosphate → CoA + 1,2-dihexadecanoyl-sn-glycerol 3-phosphate  (cytosol_0)
   Genes: fig|287.6616.peg.379

180. glycerol-3-phosphate acyltransferase (C16:1) (rxn08550_c0), EC 2.3.1.15
   2 H+ + Glycerol-3-phosphate + Hexadecenoyl-ACP → ACP + 1-hexadec-9-enoyl-sn-glycerol 3-phosphate  (cytosol_0)
   Genes: fig|287.6616.peg.1365

181. 1-hexadec-7-enoyl-sn-glycerol 3-phosphate O-acyltransferase (n-C16:1) (rxn08087_c0), EC 2.3.1.51
   H+ + Hexadecenoyl-ACP + 1-hexadec-9-enoyl-sn-glycerol 3-phosphate → ACP + 1,2-dihexadec-9-enoyl-sn-glycerol 3-phosphate  (cytosol_0)
   Genes: fig|287.6616.peg.379

182. CDP-diacylglycerol synthetase (n-C16:1) (rxn08310_c0), EC 2.7.7.41
   CTP + 1,2-dihexadec-9-enoyl-sn-glycerol 3-phosphate ⇌ PPi + H+ + CDP-1,2-dihexadec-9-enoylglycerol  (cytosol_0)
   Genes: fig|287.6616.peg.1387 or fig|287.6616.peg.2615

183. Phosphatidylserine syntase (n-C16:1) (rxn09209_c0), EC 2.7.8.8
   L-Serine + CDP-1,2-dihexadec-9-enoylglycerol → CMP + 2 H+ + phosphatidylserine dihexadec-9-enoyl  (cytosol_0)
   Genes: fig|287.6616.peg.5166

184. Phosphatidylserine decarboxylase (n-C16:1) (rxn09201_c0), EC 4.1.1.65
   2 H+ + phosphatidylserine dihexadec-9-enoyl ⇌ CO2 + phosphatidylethanolamine dihexadec-9enoyl  (cytosol_0)
   Genes: fig|287.6616.peg.5442

185. Phosphatidylglycerol synthase (n-C16:1) (rxn09112_c0), EC 2.7.8.5
   Glycerol-3-phosphate + CDP-1,2-dihexadec-9-enoylglycerol ⇌ CMP + Phosphatidylglycerophosphate dihexadec-9-enoyl  (cytosol_0)
   Genes: fig|287.6616.peg.2558

186. phosphatidylglycerol phosphate phosphatase (n-C16:1) (rxn09105_c0), EC 3.1.3.27
   H2O + Phosphatidylglycerophosphate dihexadec-9-enoyl → Phosphate + H+ + Phosphatidylglycerol dihexadec-9-enoyl  (cytosol_0)
   Genes: fig|287.6616.peg.912

187. diacylglycerol kinase (n-C16:1) (rxn08298_c0), EC 2.7.1.107
   ATP + 1,2-Diacyl-sn-glycerol dihexadec-9-enoyl ⇌ ADP + 1,2-dihexadec-9-enoyl-sn-glycerol 3-phosphate  (cytosol_0)
   Genes: fig|287.6616.peg.1436

188. Lysophospholipase L1 (2-acylglycerophosphotidate, n-C16:1) (periplasm) (rxn08800_c0), EC 3.1.1.5
   H2O + 1-hexadec-9-enoyl-sn-glycerol 3-phosphate ⇌ 2 H+ + Glycerol-3-phosphate + hexadecenoate  (cytosol_0)
   Genes: fig|287.6616.peg.326 or fig|287.6616.peg.1758

189. glycerol-3-phosphate acyltransferase (C16:0) (rxn08549_c0), EC 2.3.1.15
   2 H+ + Glycerol-3-phosphate + Palmitoyl-ACP → ACP + 1-hexadecanoyl-sn-glycerol 3-phosphate  (cytosol_0)
   Genes: fig|287.6616.peg.1365

190. Lysophospholipase L1 (2-acylglycerophosphoethanolamine, n-C16:1) (periplasm) (rxn08807_c0), EC 3.1.1.5
   H2O + 1-Acyl-sn-glycero-3-phosphoethanolamine hexadec-9-enoyl ⇌ H+ + Glycerophosphoethanolamine + hexadecenoate  (cytosol_0)
   Genes: fig|287.6616.peg.1758 or fig|287.6616.peg.326

191. Lysophospholipase L2 (2-acylglycerophosphoethanolamine, n-C12:0) (rxn08838_c0), EC 3.1.1.5
   H2O + 2-Acyl-sn-glycero-3-phosphoethanolamine dodecanoyl ⇌ H+ + Glycerophosphoethanolamine + ddca  (cytosol_0)
   Genes: fig|287.6616.peg.326 or fig|287.6616.peg.1758

192. Lysophospholipase L1 (2-acylglycerophosphoethanolamine, n-C18:1) (periplasm) (rxn08809_c0), EC 3.1.1.5
   H2O + L-2-Lysophosphatidylethanolamine ⇌ H+ + Glycerophosphoethanolamine + octadecenoate  (cytosol_0)
   Genes: fig|287.6616.peg.1758 or fig|287.6616.peg.326

193. Lysophospholipase L2 (2-acylglycerophosphoethanolamine, n-C16:0) (rxn08841_c0), EC 3.1.1.5
   H2O + 2-Acyl-sn-glycero-3-phosphoethanolamine (n-C16:0) ⇌ H+ + Palmitate + Glycerophosphoethanolamine  (cytosol_0)
   Genes: fig|287.6616.peg.326 or fig|287.6616.peg.1758

194. Lysophospholipase L1 (2-acylglycerophosphoglycerol, n-C16:0) (periplasm) (rxn08813_c0), EC 3.1.1.5
   H2O + 1-Acyl-sn-glycero-3-phosphoglycerol hexadecanoyl ⇌ H+ + Palmitate + Glycerophosphoglycerol  (cytosol_0)
   Genes: fig|287.6616.peg.326 or fig|287.6616.peg.1758

195. Lysophospholipase L2 (2-acylglycerophosphoglycerol, n-C16:0) (rxn08848_c0), EC 3.1.1.5
   H2O + 2-Acyl-sn-glycero-3-phosphoglycerol hexadecanoyl ⇌ H+ + Palmitate + Glycerophosphoglycerol  (cytosol_0)
   Genes: fig|287.6616.peg.326 or fig|287.6616.peg.1758

196. Lysophospholipase L1 (2-acylglycerophosphoethanolamine, n-C16:0) (periplasm) (rxn08806_c0), EC 3.1.1.5
   H2O + 1-Acyl-sn-glycero-3-phosphoethanolamine hexadecanoyl ⇌ H+ + Palmitate + Glycerophosphoethanolamine  (cytosol_0)
   Genes: fig|287.6616.peg.326 or fig|287.6616.peg.1758

197. Lysophospholipase L2 (2-acylglycerophosphoethanolamine, n-C18:1) (rxn08844_c0), EC 3.1.1.5
   H2O + 2-Acyl-sn-glycero-3-phosphoethanolamine octadec-11-enoyl ⇌ H+ + Glycerophosphoethanolamine + octadecenoate  (cytosol_0)
   Genes: fig|287.6616.peg.326 or fig|287.6616.peg.1758

198. Lysophospholipase L2 (2-acylglycerophosphoethanolamine, n-C14:0) (rxn08839_c0), EC 3.1.1.5
   H2O + 2-Acyl-sn-glycero-3-phosphoethanolamine tetradecanoyl ⇌ H+ + Glycerophosphoethanolamine + Myristic acid  (cytosol_0)
   Genes: fig|287.6616.peg.1758 or fig|287.6616.peg.326

199. Lysophospholipase L2 (2-acylglycerophosphoethanolamine, n-C18:0) (rxn08843_c0), EC 3.1.1.5
   H2O + 2-Acyl-sn-glycero-3-phosphoethanolamine (n-C18:0) ⇌ H+ + Glycerophosphoethanolamine + ocdca  (cytosol_0)
   Genes: fig|287.6616.peg.1758 or fig|287.6616.peg.326

200. Lysophospholipase L1 (2-acylglycerophosphoethanolamine, n-C14:0) (periplasm) (rxn08804_c0), EC 3.1.1.5
   H2O + 1-Acyl-sn-glycero-3-phosphoethanolamine tetradecanoyl ⇌ H+ + Glycerophosphoethanolamine + Myristic acid  (cytosol_0)
   Genes: fig|287.6616.peg.1758 or fig|287.6616.peg.326

201. Lysophospholipase L1 (2-acylglycerophosphoethanolamine, n-C12:0) (periplasm) (rxn08803_c0), EC 3.1.1.5
   H2O + 1-Acyl-sn-glycero-3-phosphoethanolamine dodecanoyl ⇌ H+ + Glycerophosphoethanolamine + ddca  (cytosol_0)
   Genes: fig|287.6616.peg.1758 or fig|287.6616.peg.326

202. Lysophospholipase L1 (2-acylglycerophosphoethanolamine, n-C14:1) (periplasm) (rxn08805_c0), EC 3.1.1.5
   H2O + 1-Acyl-sn-glycero-3-phosphoethanolamine tetradec-7-enoyl ⇌ H+ + Glycerophosphoethanolamine + tetradecenoate  (cytosol_0)
   Genes: fig|287.6616.peg.1758 or fig|287.6616.peg.326

203. Lysophospholipase L2 (2-acylglycerophosphoethanolamine, n-C16:1) (rxn08842_c0), EC 3.1.1.5
   H2O + 2-Acyl-sn-glycero-3-phosphoethanolamine hexadec-9-enoyl ⇌ H+ + Glycerophosphoethanolamine + hexadecenoate  (cytosol_0)
   Genes: fig|287.6616.peg.326 or fig|287.6616.peg.1758

204. Lysophospholipase L1 (2-acylglycerophosphoglycerol, n-C16:1) (periplasm) (rxn08814_c0), EC 3.1.1.5
   H2O + 1-Acyl-sn-glycero-3-phosphoglycerol hexadec-9-enoyl ⇌ H+ + Glycerophosphoglycerol + hexadecenoate  (cytosol_0)
   Genes: fig|287.6616.peg.1758 or fig|287.6616.peg.326

205. Glycerophosphodiester phosphodiesterase (Glycerophosphoglycerol) (rxn08669_c0), EC 3.1.4.46
   H2O + Glycerophosphoglycerol → H+ + Glycerol-3-phosphate + Glycerol  (cytosol_0)
   Genes: fig|287.6616.peg.2077 or fig|287.6616.peg.5270

206. Lysophospholipase L2 (2-acylglycerophosphoglycerol, n-C12:0) (rxn08845_c0), EC 3.1.1.5
   H2O + 2-Acyl-sn-glycero-3-phosphoglycerol dodecanoyl ⇌ H+ + ddca + Glycerophosphoglycerol  (cytosol_0)
   Genes: fig|287.6616.peg.326 or fig|287.6616.peg.1758

207. Lysophospholipase L1 (2-acylglycerophosphoglycerol, n-C12:0) (periplasm) (rxn08810_c0), EC 3.1.1.5
   H2O + 1-Acyl-sn-glycero-3-phosphoglycerol dodecanoyl ⇌ H+ + ddca + Glycerophosphoglycerol  (cytosol_0)
   Genes: fig|287.6616.peg.1758 or fig|287.6616.peg.326

208. Lysophospholipase L1 (2-acylglycerophosphoglycerol, n-C18:0) (periplasm) (rxn08815_c0), EC 3.1.1.5
   H2O + 1-Acyl-sn-glycero-3-phosphoglycerol octadecanoyl ⇌ H+ + ocdca + Glycerophosphoglycerol  (cytosol_0)
   Genes: fig|287.6616.peg.326 or fig|287.6616.peg.1758

209. Lysophospholipase L2 (2-acylglycerophosphoglycerol, n-C18:0) (rxn08850_c0), EC 3.1.1.5
   H2O + 2-Acyl-sn-glycero-3-phosphoglycerol octadecanoyl ⇌ H+ + ocdca + Glycerophosphoglycerol  (cytosol_0)
   Genes: fig|287.6616.peg.326 or fig|287.6616.peg.1758

210. Lysophospholipase L1 (2-acylglycerophosphoglycerol, n-C14:1) (periplasm) (rxn08812_c0), EC 3.1.1.5
   H2O + 1-Acyl-sn-glycero-3-phosphoglycerol tetradec-7-enoyl ⇌ H+ + Glycerophosphoglycerol + tetradecenoate  (cytosol_0)
   Genes: fig|287.6616.peg.326 or fig|287.6616.peg.1758

211. Lysophospholipase L2 (2-acylglycerophosphoglycerol, n-C14:0) (rxn08846_c0), EC 3.1.1.5
   H2O + 2-Acyl-sn-glycero-3-phosphoglycerol tetradecanoyl ⇌ H+ + Glycerophosphoglycerol + Myristic acid  (cytosol_0)
   Genes: fig|287.6616.peg.326 or fig|287.6616.peg.1758

212. Lysophospholipase L2 (2-acylglycerophosphoglycerol, n-C18:1) (rxn08851_c0), EC 3.1.1.5
   H2O + 2-Acyl-sn-glycero-3-phosphoglycerol octadec-11-enoyl ⇌ H+ + Glycerophosphoglycerol + octadecenoate  (cytosol_0)
   Genes: fig|287.6616.peg.1758 or fig|287.6616.peg.326

213. Lysophospholipase L1 (2-acylglycerophosphoglycerol, n-C14:0) (periplasm) (rxn08811_c0), EC 3.1.1.5
   H2O + 1-Acyl-sn-glycero-3-phosphoglycerol tetradecanoyl ⇌ H+ + Glycerophosphoglycerol + Myristic acid  (cytosol_0)
   Genes: fig|287.6616.peg.1758 or fig|287.6616.peg.326

214. Lysophospholipase L1 (2-acylglycerophosphoglycerol, n-C18:1) (periplasm) (rxn08816_c0), EC 3.1.1.5
   H2O + 1-Acyl-sn-glycero-3-phosphoglycerol octadec-11-enoyl ⇌ H+ + Glycerophosphoglycerol + octadecenoate  (cytosol_0)
   Genes: fig|287.6616.peg.326 or fig|287.6616.peg.1758

215. Lysophospholipase L2 (2-acylglycerophosphoglycerol, n-C16:1) (rxn08849_c0), EC 3.1.1.5
   H2O + 2-Acyl-sn-glycero-3-phosphoglycerol hexadec-9-enoyl ⇌ H+ + Glycerophosphoglycerol + hexadecenoate  (cytosol_0)
   Genes: fig|287.6616.peg.326 or fig|287.6616.peg.1758

216. fatty-acid--CoA ligase (hexadecenoate), peroxisomal (rxn09450_c0)
   ATP + CoA + hexadecenoate → PPi + AMP + Hexadecenoyl-CoA  (cytosol_0)
   Genes: fig|287.6616.peg.1759 or fig|287.6616.peg.1110 or fig|287.6616.peg.3617 or fig|287.6616.peg.1760

217. fatty-acid--CoA ligase (octadecenoate) (rxn09448_c0)
   ATP + CoA + octadecenoate → PPi + AMP + Octadecenoyl-CoA  (cytosol_0)
   Genes: fig|287.6616.peg.1110 or fig|287.6616.peg.1759 or fig|287.6616.peg.3617 or fig|287.6616.peg.1760

218. 1-tetradec-7-enoyl-sn-glycerol 3-phosphate O-acyltransferase (n-C14:1) (rxn08085_c0), EC 2.3.1.51
   H+ + Tetradecenoyl-ACP + 1-tetradec-7-enoyl-sn-glycerol 3-phosphate → ACP + 1,2-ditetradec-7-enoyl-sn-glycerol 3-phosphate  (cytosol_0)
   Genes: fig|287.6616.peg.379

219. diacylglycerol kinase (n-C14:1) (rxn08296_c0), EC 2.7.1.107
   ATP + 1,2-Diacyl-sn-glycerol ditetradec-7-enoyl ⇌ ADP + 1,2-ditetradec-7-enoyl-sn-glycerol 3-phosphate  (cytosol_0)
   Genes: fig|287.6616.peg.1436

220. CDP-diacylglycerol synthetase (n-C14:1) (rxn08308_c0), EC 2.7.7.41
   CTP + 1,2-ditetradec-7-enoyl-sn-glycerol 3-phosphate ⇌ PPi + H+ + CDP-1,2-ditetradec-7-enoylglycerol  (cytosol_0)
   Genes: fig|287.6616.peg.1387 or fig|287.6616.peg.2615

221. Phosphatidylserine syntase (n-C14:1) (rxn09207_c0), EC 2.7.8.8
   L-Serine + CDP-1,2-ditetradec-7-enoylglycerol → CMP + 2 H+ + phosphatidylserine ditetradec-7-enoyl  (cytosol_0)
   Genes: fig|287.6616.peg.5166

222. Phosphatidylserine decarboxylase (n-C14:1) (rxn09199_c0), EC 4.1.1.65
   2 H+ + phosphatidylserine ditetradec-7-enoyl ⇌ CO2 + phosphatidylethanolamine ditetradec-7-enoyl  (cytosol_0)
   Genes: fig|287.6616.peg.5442

223. 1-octadecanoyl-sn-glycerol 3-phosphate O-acyltransferase (n-C18:0) (rxn08088_c0), EC 2.3.1.51
   2 H+ + Octadecanoyl-ACP + 1-octadecanoyl-sn-glycerol 3-phosphate → ACP + 1,2-dioctadecanoyl-sn-glycerol 3-phosphate  (cytosol_0)
   Genes: fig|287.6616.peg.379

224. 7-methyl-octanoyl-ACP:malonyl-[acyl-carrier-protein] C-acyltransferase (decarboxylating) (rxn05392_c0), EC 2.3.1.0
   Malonyl-acyl-carrierprotein- + 7-methyl-octanoyl-ACP → CO2 + ACP + 9-methyl-3-oxo-decanoyl-ACP  (cytosol_0)
   Genes: fig|287.6616.peg.1722 and (fig|287.6616.peg.3919 or fig|287.6616.peg.2104)

225. 9-methyl-3-oxo-decanoyl-ACP:NADP+ oxidoreductase (rxn05393_c0), EC 1.1.1.0
   NADPH + H+ + 9-methyl-3-oxo-decanoyl-ACP → NADP + 9-methyl-3-hydroxy-decanoyl-ACP  (cytosol_0)
   Genes: unknown gene

226. 9-methyl-3-hydroxy-decanoyl-ACP hydro-lyase (rxn05394_c0), EC 4.2.1.0
   9-methyl-3-hydroxy-decanoyl-ACP → 9-methyl-trans-dec-2-enoyl-ACP + H2O  (cytosol_0)
   Genes: unknown gene

227. 9-methyl-trans-dec-2-enoyl-ACP:NAD+ oxidoreductase (A-specific) (rxn05441_c0), EC 1.3.1.0
   NADH + H+ + 9-methyl-trans-dec-2-enoyl-ACP → NAD + 9-methyl-decanoyl-ACP  (cytosol_0)
   Genes: fig|287.6616.peg.3411

228. 9-methyl-decanoyl-ACP:malonyl-[acyl-carrier-protein] C-acyltransferase (decarboxylating) (rxn05396_c0), EC 2.3.1.0
   Malonyl-acyl-carrierprotein- + 9-methyl-decanoyl-ACP → CO2 + ACP + 11-methyl-3-oxo-dodecanoyl-ACP  (cytosol_0)
   Genes: (fig|287.6616.peg.3919 or fig|287.6616.peg.2104) and fig|287.6616.peg.1722

229. 11-methyl-3-oxo-dodecanoyl-ACP:NADP+ oxidoreductase (rxn05397_c0), EC 1.1.1.0
   H+ + 11-methyl-3-oxo-dodecanoyl-ACP + NADPH → 11-methyl-3-hydroxy-dodecanoyl-ACP + NADP  (cytosol_0)
   Genes: unknown gene

230. 11-methyl-3-hydroxy-dodecanoyl-ACP hydro-lyase (rxn05398_c0), EC 4.2.1.0
   11-methyl-3-hydroxy-dodecanoyl-ACP → 11-methyl-trans-dodec-2-enoyl-ACP + H2O  (cytosol_0)
   Genes: unknown gene

231. 11-methyl-trans-dodec-2-enoyl-ACP:NAD+ oxidoreductase (A-specific) (rxn05442_c0), EC 1.3.1.0
   NADH + H+ + 11-methyl-trans-dodec-2-enoyl-ACP → NAD + 11-methyl-dodecanoyl-ACP  (cytosol_0)
   Genes: fig|287.6616.peg.3411

232. 11-methyl-dodecanoyl-ACP:malonyl-[acyl-carrier-protein] C-acyltransferase (decarboxylating) (rxn05400_c0), EC 2.3.1.0
   Malonyl-acyl-carrierprotein- + 11-methyl-dodecanoyl-ACP → CO2 + ACP + 13-methyl-3-oxo-tetra-decanoyl-ACP  (cytosol_0)
   Genes: fig|287.6616.peg.1722 and (fig|287.6616.peg.3919 or fig|287.6616.peg.2104)

233. 13-methyl-3-oxo-tetra-decanoyl-ACP:NADP+ oxidoreductase (rxn05401_c0), EC 1.1.1.0
   H+ + NADPH + 13-methyl-3-oxo-tetra-decanoyl-ACP → NADP + 13-methyl-3-hydroxy-tetra-decanoyl-ACP  (cytosol_0)
   Genes: unknown gene

234. 13-methyl-3-hydroxy-tetra-decanoyl-ACP hydro-lyase (rxn05402_c0), EC 4.2.1.0
   13-methyl-3-hydroxy-tetra-decanoyl-ACP → H2O + 13-methyl-trans-tetra-dec-2-enoyl-ACP  (cytosol_0)
   Genes: unknown gene

235. 13-methyl-trans-tetra-dec-2-enoyl-ACP:NAD+ oxidoreductase (A-specific) (rxn05443_c0), EC 1.3.1.0
   NADH + H+ + 13-methyl-trans-tetra-dec-2-enoyl-ACP → NAD + 13-methyl-tetra-decanoyl-ACP  (cytosol_0)
   Genes: fig|287.6616.peg.3411

236. 13-methyl-tetra-decanoyl-ACP:malonyl-[acyl-carrier-protein] C-acyltransferase (decarboxylating) (rxn05404_c0), EC 2.3.1.0
   Malonyl-acyl-carrierprotein- + 13-methyl-tetra-decanoyl-ACP → CO2 + ACP + 15-methyl-3-oxo-hexa-decanoyl-ACP  (cytosol_0)
   Genes: (fig|287.6616.peg.2104 or fig|287.6616.peg.3919) and fig|287.6616.peg.1722

237. 15-methyl-3-oxo-hexa-decanoyl-ACP:NADP+ oxidoreductase (rxn05405_c0), EC 1.1.1.0
   15-methyl-3-oxo-hexa-decanoyl-ACP + NADPH + H+ → NADP + 15-methyl-3-hydroxy-hexa-decanoyl-ACP  (cytosol_0)
   Genes: unknown gene

238. 15-methyl-3-hydroxy-hexa-decanoyl-ACP hydro-lyase (rxn05406_c0), EC 4.2.1.0
   15-methyl-3-hydroxy-hexa-decanoyl-ACP → H2O + 15-methyl-trans-hexa-dec-2-enoyl-ACP  (cytosol_0)
   Genes: unknown gene

239. 15-methyl-trans-hexa-dec-2-enoyl-ACP:NAD+ oxidoreductase (A-specific) (rxn05444_c0), EC 1.3.1.0
   NADH + H+ + 15-methyl-trans-hexa-dec-2-enoyl-ACP → NAD + 15-methyl-hexa-decanoyl-ACP  (cytosol_0)
   Genes: fig|287.6616.peg.3411

240. 6-methyl-octanoyl-ACP:malonyl-[acyl-carrier-protein] C-acyltransferase (decarboxylating) (rxn05367_c0), EC 2.3.1.0
   Malonyl-acyl-carrierprotein- + 6-methyl-octanoyl-ACP → CO2 + ACP + 8-methyl-3-oxo-decanoyl-ACP  (cytosol_0)
   Genes: (fig|287.6616.peg.2104 or fig|287.6616.peg.3919) and fig|287.6616.peg.1722

241. 8-methyl-3-oxo-decanoyl-ACP:NADP+ oxidoreductase (rxn05368_c0), EC 1.1.1.0
   NADPH + H+ + 8-methyl-3-oxo-decanoyl-ACP → 8-methyl-3-hydroxy-decanoyl-ACP + NADP  (cytosol_0)
   Genes: unknown gene

242. 8-methyl-3-hydroxy-decanoyl-ACP hydro-lyase (rxn05369_c0), EC 4.2.1.0
   8-methyl-3-hydroxy-decanoyl-ACP → H2O + 8-methyl-trans-dec-2-enoyl-ACP  (cytosol_0)
   Genes: unknown gene

243. 8-methyl-trans-dec-2-enoyl-ACP:NAD+ oxidoreductase (A-specific) (rxn05435_c0), EC 1.3.1.0
   NADH + H+ + 8-methyl-trans-dec-2-enoyl-ACP → NAD + 8-methyl-decanoyl-ACP  (cytosol_0)
   Genes: fig|287.6616.peg.3411

244. 8-methyl-decanoyl-ACP:malonyl-[acyl-carrier-protein] C-acyltransferase (decarboxylating) (rxn05371_c0), EC 2.3.1.0
   Malonyl-acyl-carrierprotein- + 8-methyl-decanoyl-ACP → CO2 + ACP + 10-methyl-3-oxo-dodecanoyl-ACP  (cytosol_0)
   Genes: (fig|287.6616.peg.3919 or fig|287.6616.peg.2104) and fig|287.6616.peg.1722

245. 10-methyl-3-oxo-dodecanoyl-ACP:NADP+ oxidoreductase (rxn05372_c0), EC 1.1.1.0
   NADPH + H+ + 10-methyl-3-oxo-dodecanoyl-ACP → NADP + 10-methyl-3-hydroxy-dodecanoyl-ACP  (cytosol_0)
   Genes: unknown gene

246. 10-methyl-3-hydroxy-dodecanoyl-ACP hydro-lyase (rxn05373_c0), EC 4.2.1.0
   10-methyl-3-hydroxy-dodecanoyl-ACP → H2O + 10-methyl-trans-dodec-2-enoyl-ACP  (cytosol_0)
   Genes: unknown gene

247. 10-methyl-trans-dodec-2-enoyl-ACP:NAD+ oxidoreductase (A-specific) (rxn05436_c0), EC 1.3.1.0
   NADH + H+ + 10-methyl-trans-dodec-2-enoyl-ACP → NAD + 10-methyl-dodecanoyl-ACP  (cytosol_0)
   Genes: fig|287.6616.peg.3411

248. 10-methyl-dodecanoyl-ACP:malonyl-[acyl-carrier-protein] C-acyltransferase (decarboxylating) (rxn05375_c0), EC 2.3.1.0
   Malonyl-acyl-carrierprotein- + 10-methyl-dodecanoyl-ACP → CO2 + ACP + 12-methyl-3-oxo-tetra-decanoyl-ACP  (cytosol_0)
   Genes: (fig|287.6616.peg.2104 or fig|287.6616.peg.3919) and fig|287.6616.peg.1722

249. 12-methyl-3-oxo-tetra-decanoyl-ACP:NADP+ oxidoreductase (rxn05376_c0), EC 1.1.1.0
   12-methyl-3-oxo-tetra-decanoyl-ACP + NADPH + H+ → 12-methyl-3-hydroxy-tetra-decanoyl-ACP + NADP  (cytosol_0)
   Genes: unknown gene

250. 12-methyl-3-hydroxy-tetra-decanoyl-ACP hydro-lyase (rxn05377_c0), EC 4.2.1.0
   12-methyl-3-hydroxy-tetra-decanoyl-ACP → 12-methyl-trans-tetra-dec-2-enoyl-ACP + H2O  (cytosol_0)
   Genes: unknown gene

251. 12-methyl-trans-tetra-dec-2-enoyl-ACP:NAD+ oxidoreductase (A-specific) (rxn05437_c0), EC 1.3.1.0
   NADH + H+ + 12-methyl-trans-tetra-dec-2-enoyl-ACP → NAD + 12-methyl-tetra-decanoyl-ACP  (cytosol_0)
   Genes: fig|287.6616.peg.3411

252. 12-methyl-tetra-decanoyl-ACP:malonyl-[acyl-carrier-protein] C-acyltransferase (decarboxylating) (rxn05379_c0), EC 2.3.1.0
   Malonyl-acyl-carrierprotein- + 12-methyl-tetra-decanoyl-ACP → CO2 + ACP + 14-methyl-3-oxo-hexa-decanoyl-ACP  (cytosol_0)
   Genes: fig|287.6616.peg.1722 and (fig|287.6616.peg.3919 or fig|287.6616.peg.2104)

253. 14-methyl-3-oxo-hexa-decanoyl-ACP:NADP+ oxidoreductase (rxn05380_c0), EC 1.1.1.0
   H+ + NADPH + 14-methyl-3-oxo-hexa-decanoyl-ACP → 14-methyl-3-hydroxy-hexa-decanoyl-ACP + NADP  (cytosol_0)
   Genes: unknown gene

254. 14-methyl-3-hydroxy-hexa-decanoyl-ACP hydro-lyase (rxn05381_c0), EC 4.2.1.0
   14-methyl-3-hydroxy-hexa-decanoyl-ACP → H2O + 14-methyl-trans-hexa-dec-2-enoyl-ACP  (cytosol_0)
   Genes: unknown gene

255. 14-methyl-trans-hexa-dec-2-enoyl-ACP:NAD+ oxidoreductase (A-specific) (rxn05438_c0), EC 1.3.1.0
   NADH + H+ + 14-methyl-trans-hexa-dec-2-enoyl-ACP → NAD + 14-methyl-hexa-decanoyl-ACP  (cytosol_0)
   Genes: fig|287.6616.peg.3411

256. 4-methyl-pentanoyl-ACP:malonyl-[acyl-carrier-protein] C-acyltransferase (decarboxylating) (rxn05413_c0), EC 2.3.1.0
   Malonyl-acyl-carrierprotein- + 4-methyl-pentanoyl-ACP → CO2 + ACP + 6-methyl-3-oxo-heptanoyl-ACP  (cytosol_0)
   Genes: (fig|287.6616.peg.3919 or fig|287.6616.peg.2104) and fig|287.6616.peg.1722

257. 6-methyl-heptanoyl-ACP:malonyl-[acyl-carrier-protein] C-acyltransferase (decarboxylating) (rxn05417_c0), EC 2.3.1.0
   Malonyl-acyl-carrierprotein- + 6-methyl-heptanoyl-ACP → CO2 + ACP + 8-methyl-3-oxo-nonanoyl-ACP  (cytosol_0)
   Genes: fig|287.6616.peg.1722 and (fig|287.6616.peg.2104 or fig|287.6616.peg.3919)

258. 12-methyl-tridecanoyl-ACP:malonyl-[acyl-carrier-protein] C-acyltransferase (decarboxylating) (rxn05429_c0), EC 2.3.1.0
   Malonyl-acyl-carrierprotein- + 12-methyl-tridecanoyl-ACP → CO2 + ACP + 14-methyl-3-oxo-pentadecanoyl-ACP  (cytosol_0)
   Genes: (fig|287.6616.peg.3919 or fig|287.6616.peg.2104) and fig|287.6616.peg.1722

259. 5-methyl-hexanoyl-ACP:malonyl-[acyl-carrier-protein] C-acyltransferase (decarboxylating) (rxn05388_c0), EC 2.3.1.0
   Malonyl-acyl-carrierprotein- + 5-methyl-hexanoyl-ACP → CO2 + ACP + 7-methyl-3-oxo-octanoyl-ACP  (cytosol_0)
   Genes: fig|287.6616.peg.1722 and (fig|287.6616.peg.2104 or fig|287.6616.peg.3919)

260. 7-methyl-3-oxo-octanoyl-ACP:NADP+ oxidoreductase (rxn05389_c0), EC 1.1.1.0
   H+ + NADPH + 7-methyl-3-oxo-octanoyl-ACP → NADP + 7-methyl-3-hydroxy-octanoyl-ACP  (cytosol_0)
   Genes: unknown gene

261. 7-methyl-3-hydroxy-octanoyl-ACP hydro-lyase (rxn05390_c0), EC 4.2.1.0
   7-methyl-3-hydroxy-octanoyl-ACP → H2O + 7-methyl-trans-oct-2-enoyl-ACP  (cytosol_0)
   Genes: unknown gene

262. 7-methyl-trans-oct-2-enoyl-ACP:NAD+ oxidoreductase (A-specific) (rxn05440_c0), EC 1.3.1.0
   NADH + H+ + 7-methyl-trans-oct-2-enoyl-ACP → NAD + 7-methyl-octanoyl-ACP  (cytosol_0)
   Genes: fig|287.6616.peg.3411

263. 4-methyl-hexanoyl-ACP:malonyl-[acyl-carrier-protein] C-acyltransferase (decarboxylating) (rxn05363_c0), EC 2.3.1.0
   Malonyl-acyl-carrierprotein- + 4-methyl-hexanoyl-ACP → CO2 + ACP + 6-methyl-3-oxo-octanoyl-ACP  (cytosol_0)
   Genes: fig|287.6616.peg.1722 and (fig|287.6616.peg.2104 or fig|287.6616.peg.3919)

264. 6-methyl-3-oxo-octanoyl-ACP:NADP+ oxidoreductase (rxn05364_c0), EC 1.1.1.0
   6-methyl-3-oxo-octanoyl-ACP + H+ + NADPH → NADP + 6-methyl-3-hydroxy-octanoyl-ACP  (cytosol_0)
   Genes: unknown gene

265. 6-methyl-3-hydroxy-octanoyl-ACP hydro-lyase (rxn05365_c0), EC 4.2.1.0
   6-methyl-3-hydroxy-octanoyl-ACP → 6-methyl-trans-oct-2-enoyl-ACP + H2O  (cytosol_0)
   Genes: unknown gene

266. 6-methyl-trans-oct-2-enoyl-ACP:NAD+ oxidoreductase (A-specific) (rxn05434_c0), EC 1.3.1.0
   NADH + H+ + 6-methyl-trans-oct-2-enoyl-ACP → NAD + 6-methyl-octanoyl-ACP  (cytosol_0)
   Genes: fig|287.6616.peg.3411

267. 3-Oxooctodecanoyl-ACP:malonyl-[acyl-carrier-protein] C-acyltransferase (decarboxylating) (rxn05460_c0), EC 2.3.1.0
   hexadecanoyl-acp + Malonyl-acyl-carrierprotein- → CO2 + ACP + 3-Oxooctodecanoyl-ACP  (cytosol_0)
   Genes: fig|287.6616.peg.1722 and (fig|287.6616.peg.2104 or fig|287.6616.peg.3919)

268. 8-methyl-nonanoyl-ACP:malonyl-[acyl-carrier-protein] C-acyltransferase (decarboxylating) (rxn05421_c0), EC 2.3.1.0
   Malonyl-acyl-carrierprotein- + 8-methyl-nonanoyl-ACP → CO2 + ACP + 10-methyl-3-oxo-undecanoyl-ACP  (cytosol_0)
   Genes: (fig|287.6616.peg.3919 or fig|287.6616.peg.2104) and fig|287.6616.peg.1722

269. 10-methyl-undecanoyl-ACP:malonyl-[acyl-carrier-protein] C-acyltransferase (decarboxylating) (rxn05425_c0), EC 2.3.1.0
   Malonyl-acyl-carrierprotein- + 10-methyl-undecanoyl-ACP → CO2 + ACP + 12-methyl-3-oxo-tridecanoyl-ACP  (cytosol_0)
   Genes: (fig|287.6616.peg.3919 or fig|287.6616.peg.2104) and fig|287.6616.peg.1722

270. Fatty acid biosynthesis n C18 0 (rxn10954_c0)
   15 H+ + 7 Malonyl-acyl-carrierprotein- + 16 NADPH + Acetoacetyl-ACP → 16 NADP + 7 CO2 + 7 ACP + 8 H2O + Octadecanoyl-ACP  (cytosol_0)
   Genes: unknown gene

271. 5-methyl-3-oxo-hexanoyl-ACP:NADP+ oxidoreductase (rxn05385_c0), EC 1.1.1.0
   H+ + NADPH + 5-methyl-3-oxo-hexanoyl-ACP → NADP + 5-methyl-3-hydroxy-hexanoyl-ACP  (cytosol_0)
   Genes: unknown gene

272. 5-methyl-3-hydroxy-hexanoyl-ACP hydro-lyase (rxn05386_c0), EC 4.2.1.0
   5-methyl-3-hydroxy-hexanoyl-ACP → 5-methyl-trans-hex-2-enoyl-ACP + H2O  (cytosol_0)
   Genes: unknown gene

273. 5-methyl-trans-hex-2-enoyl-ACP:NAD+ oxidoreductase (A-specific) (rxn05439_c0), EC 1.3.1.0
   NADH + H+ + 5-methyl-trans-hex-2-enoyl-ACP → NAD + 5-methyl-hexanoyl-ACP  (cytosol_0)
   Genes: fig|287.6616.peg.3411

274. 4-methyl-3-oxo-hexanoyl-ACP:NADP+ oxidoreductase (rxn05360_c0), EC 1.1.1.0
   4-methyl-3-oxo-hexanoyl-ACP + H+ + NADPH → 4-methyl-3-hydroxy-hexanoyl-ACP + NADP  (cytosol_0)
   Genes: unknown gene

275. 4-methyl-3-hydroxy-hexanoyl-ACP hydro-lyase (rxn05361_c0), EC 4.2.1.0
   4-methyl-3-hydroxy-hexanoyl-ACP → H2O + 4-methyl-trans-hex-2-enoyl-ACP  (cytosol_0)
   Genes: unknown gene

276. 4-methyl-trans-hex-2-enoyl-ACP:NAD+ oxidoreductase (A-specific) (rxn05433_c0), EC 1.3.1.0
   NADH + H+ + 4-methyl-trans-hex-2-enoyl-ACP → NAD + 4-methyl-hexanoyl-ACP  (cytosol_0)
   Genes: fig|287.6616.peg.3411

277. citrate hydroxymutase (rxn00973_c0), EC 4.2.1.3
   Citrate ⇌ Isocitrate  (cytosol_0)
   Genes: fig|287.6616.peg.3435 and unknown gene and fig|287.6616.peg.3676 and (fig|287.6616.peg.3676 or fig|287.6616.peg.3435) and unknown gene